Solanum_lycopersicum_SEED_model (dengxiao01/model_contorl): Phenylalanine metabolism
Organism: Solanum lycopersicum
7 reactions and 20 genes.
The model file names no subsystems; reactions are grouped by the subsystem or pathway that their identifiers have in BiGG, VMH, KEGG or MetaCyc, so a group may be only a fragment of its pathway.

1. L-Phenylalanine:2-oxoglutarate aminotransferase, EC 2.6.1.1, 2.6.1.5, 2.6.1.57
   2-Oxoglutarate + L-Phenylalanine <-> L-Glutamate + Phenylpyruvate  (cytosol_0)
   Genes: Solyc08g041870.2.1 or Solyc07g032740.2.1 or Solyc08g068330.2.1 or Solyc07g055210.2.1 or Solyc04g054710.2.1

2. L-Phenylalanine:2-oxoglutarate aminotransferase, EC 2.6.1.1, 2.6.1.5, 2.6.1.57
   2-Oxoglutarate + L-Phenylalanine <-> L-Glutamate + Phenylpyruvate  (stroma_0)
   Genes: Solyc08g041870.2.1 or Solyc07g032740.2.1 or Solyc08g068330.2.1 or Solyc07g055210.2.1 or Solyc04g054710.2.1

3. L-Phenylalanine:2-oxoglutarate aminotransferase, EC 2.6.1.1, 2.6.1.5, 2.6.1.57
   2-Oxoglutarate + L-Phenylalanine <-> L-Glutamate + Phenylpyruvate  (mitochondria_0)
   Genes: Solyc08g041870.2.1 or Solyc07g032740.2.1 or Solyc08g068330.2.1 or Solyc07g055210.2.1 or Solyc04g054710.2.1

4. L-Phenylalanine:2-oxoglutarate aminotransferase, EC 2.6.1.1, 2.6.1.5, 2.6.1.57
   2-Oxoglutarate + L-Phenylalanine <-> L-Glutamate + Phenylpyruvate  (peroxisome_0)
   Genes: Solyc08g041870.2.1 or Solyc07g032740.2.1 or Solyc08g068330.2.1 or Solyc07g055210.2.1 or Solyc04g054710.2.1

5. L phenylalanine ammonia lyase trans cinnamate forming, EC 4.3.1.24, 4.3.1.25, 4.3.1.5
   L-Phenylalanine -> NH3 + (E)-Cinnamate  (cytosol_0)
   Genes: Solyc10g086180.1.1 or Solyc09g007900.2.1 or Solyc09g007910.2.1 or Solyc09g007890.1.1 or Solyc05g056170.2.1 or Solyc09g007920.2.1 or Solyc03g042560.1.1 or Solyc00g282510.1.1

6. trans-Cinnamate,NADPH:oxygen oxidoreductase (2-hydroxylating), EC 1.14.13.14
   NADPH + O2 + H+ + (E)-Cinnamate -> H2O + NADP + trans-2-Hydroxycinnamate  (cytosol_0)
   Genes: unknown gene

7. S-Adenosyl-L-methionine:caffeoyl-CoA 3-O-methyltransferase, EC 2.1.1.104
   S-Adenosyl-L-methionine + Caffeoyl-CoA <-> S-Adenosyl-homocysteine + H+ + Feruloyl-CoA  (cytosol_0)
   Genes: Solyc03g032220.2.1 or Solyc02g093230.2.1 or Solyc02g093250.2.1 or Solyc02g093270.2.1 or Solyc09g082660.2.1 or Solyc01g107910.2.1 or Solyc10g050160.1.1

Genes: Solyc08g041870.2.1, Solyc07g032740.2.1, Solyc08g068330.2.1, Solyc07g055210.2.1, Solyc04g054710.2.1, Solyc10g086180.1.1, Solyc09g007900.2.1, Solyc09g007910.2.1, Solyc09g007890.1.1, Solyc05g056170.2.1, Solyc09g007920.2.1, Solyc03g042560.1.1, Solyc00g282510.1.1, Solyc03g032220.2.1, Solyc02g093230.2.1, Solyc02g093250.2.1, Solyc02g093270.2.1, Solyc09g082660.2.1, Solyc01g107910.2.1, Solyc10g050160.1.1